AGORA2 Edwardsiella tarda NBRC 105688: genome-scale metabolic model of Edwardsiella tarda NBRC 105688 (version 2.01)
AGORA2 reconstructs the metabolism of human-associated microbes: drafts from KBase/ModelSEED refined with the DEMETER pipeline (Heinken et al. 2023, PMID 36658342).

The model has 3135 reactions, 2837 metabolites and 1114 genes. Metabolites by compartment: cytosol 1841, extracellular space 498, periplasm 498.

Subsystems (reactions, genes):
- Transport, periplasmatic: 1011, 0
- Exchange/demand reaction: 505, 113
- Glycerophospholipid metabolism: 202, 61
- Drug metabolism: 178, 3
- Fatty acid synthesis: 106, 7
- Nucleotide interconversion: 72, 66
- Xenobiotics metabolism: 39, 30
- Cell wall biosynthesis: 36, 36
- Glycolysis/gluconeogenesis: 32, 57
- Arginine and proline metabolism: 31, 41
- Lipopolysaccharide biosynthesis: 30, 29
- Vitamin B12 metabolism: 29, 22
- Pyruvate metabolism: 28, 54
- Folate metabolism: 28, 33
- Valine, leucine, and isoleucine metabolism: 26, 25
- Methionine and cysteine metabolism: 26, 32
- Glycine, serine, alanine, and threonine metabolism: 25, 45
- Reactions with no subsystem: 25, 18
- Pentose phosphate pathway: 25, 42
- Flavonoid, isoflavonoid, and polyphenol metabolism: 24, 24
- Pyrimidine synthesis: 23, 29
- Ubiquinone and other terpenoid-quinone biosynthesis: 22, 20
- Citric acid cycle: 21, 33
- Pentose and glucuronate interconversions: 21, 31
- Starch and sucrose metabolism: 20, 21
- Fructose and mannose metabolism: 19, 33
- Lysine metabolism: 19, 20
- Terpenoid backbone biosynthesis: 19, 20
- Pyrimidine catabolism: 18, 22
- Aminosugar metabolism: 18, 39
- Peptide metabolism: 18, 6
- Tryptophan metabolism: 17, 18
- NAD metabolism: 17, 21
- Miscellaneous: 16, 22
- Histidine metabolism: 15, 21
- Phenylalanine metabolism: 15, 27
- Tyrosine metabolism: 14, 25
- Vitamin B6 metabolism: 14, 16
- Purine catabolism: 14, 24
- Vitamin B2 metabolism: 14, 21
- CoA synthesis: 13, 17
- Fatty acid oxidation: 13, 11
- Purine synthesis: 13, 20
- Alanine and aspartate metabolism: 12, 22
- Propanoate metabolism: 10, 22
- Thiamine metabolism: 10, 11
- Inositol phosphate metabolism: 10, 8
- Glutamate metabolism: 10, 22
- Glyoxylate and dicarboxylate metabolism: 9, 20
- Beta-alanine metabolism: 8, 21
- Urea cycle: 8, 21
- Sulfur metabolism: 8, 12
- Glutathione metabolism: 8, 17
- N-glycan degradation: 8, 8
- Heme synthesis: 8, 9
- Sphingolipid metabolism: 7, 5
- Galactose metabolism: 7, 18
- Aminobenzoate degradation: 6, 10
- Biotin metabolism: 6, 11
- Nucleotide sugar metabolism: 5, 14
- Cholesterol metabolism: 5, 7
- O-glycan degradation: 5, 4
- Unassigned: 5, 7
- Plant polysaccharide degradation: 4, 3
- Butanoate metabolism: 4, 3
- Nucleotide salvage pathway: 4, 6
- Benzoate degradation: 4, 4
- Phenylpropanoid biosynthesis: 4, 2
- Others: 4, 6
- Squalene and cholesterol synthesis: 4, 6
- Nitrogen metabolism: 4, 4
- Vitamin A metabolism: 4, 6
- Zeatin biosynthesis: 3, 4
- Xylene degradation: 3, 2
- Toluene degradation: 3, 2
- Steroid metabolism: 3, 5
- Bile acid metabolism: 3, 1
- Nicotine degradation: 3, 3
- Tetrahydrobiopterin metabolism: 3, 4
- Geraniol degradation: 3, 9
- Taurine and hypotaurine metabolism: 3, 6
- Selenoamino acid metabolism: 3, 6
- ROS detoxification: 3, 4
- Atrazine degradation: 2, 2
- Oxidative phosphorylation: 2, 6
- Cyanoamino acid metabolism: 2, 3
- Polyketide sugar unit biosynthesis: 2, 1
- Methane metabolism: 2, 1
- Primary amine metabolism: 2, 2
- Ascorbate and aldarate metabolism: 2, 7
- tRNA Charging: 2, 3
- Histone phosphorylation: 2, 5
- Limonene and pinene degradation: 2, 3
- Naphthalene degradation: 2, 3
- Isoquinoline alkaloid biosynthesis: 2, 2
- Carbon fixation pathways in prokaryotes: 1, 2
- Phosphonate and phosphinate metabolism: 1, 1
- Ether lipid metabolism: 1, 1
- Stilbene, coumarine and lignin synthesis: 1, 1
- C5-branched dibasic acid metabolism: 1, 1
- Diphthamide synthesis: 1, 1
- Chondroitin sulfate degradation: 1, 1
- Biosynthesis of siderophore group nonribosomal peptides: 1, 2
- Transport, extracellular: 1, 1
- Oxalate metabolism: 1, 2
- Aminophosphonate metabolism: 1, 2
- Lipoate metabolism: 1, 1
- Phosphatidylinositol phosphate metabolism: 1, 1
- Carbon fixation in photosynthetic organisms: 1, 1
- CoA catabolism: 1, 1
- Bile acid synthesis: 1, 3